Stanieria-Cyanosphaera (paromita98/RECONSTRUCTION-OF-GENOME-SCALE-METABOLIC-MODEL): pentose phosphate pathway (non-oxidative branch) II
Organism: Stanieria cyanosphaera
19 reactions and 4 genes.

1. diphosphate:D-fructose-6-phosphate 1-phosphotransferase (rxn00551_c0), EC 2.7.1.90
   PPi + D-fructose-6-phosphate => Phosphate + H+ + D-fructose-1,6-bisphosphate  (cytosol)
   Genes: NC_019748_1_637072_636005

2. D-fructose-1,6-bisphosphate D-glyceraldehyde-3-phosphate-lyase (glycerone-phosphate-forming) (rxn00786_c0), EC 4.1.2.13, 4.1.2.7
   D-fructose-1,6-bisphosphate <=> Glycerone-phosphate + Glyceraldehyde3-phosphate  (cytosol)
   Genes: NC_019748_1_4813923_4814960

3. Sedoheptulose 1,7-bisphosphate D-glyceraldehyde-3-phosphate-lyase (rxn01334_c0), EC 4.1.2.13, 4.1.2.7
   Sedoheptulose 1,7-bisphosphate <=> Glycerone-phosphate + D-Erythrose4-phosphate  (cytosol)
   Genes: NC_019748_1_4813923_4814960

4. D-Fructose 1-phosphate D-glyceraldehyde-3-phosphate-lyase (rxn01870_c0), EC 4.1.2.13, 4.1.2.7
   D-fructose-1-phosphate <=> Glycerone-phosphate + D-Glyceraldehyde  (cytosol)
   Genes: NC_019748_1_4813923_4814960

5. beta-D-fructose-1,6-bisphosphate D-glyceraldehyde-3-phosphate-lyase (glycerone-phosphate-forming) (rxn15116_c0), EC 4.1.2.13, 4.1.2.7
   1,6-di-O-phosphonato-beta-D-fructofuranose <=> Glycerone-phosphate + Glyceraldehyde3-phosphate  (cytosol)
   Genes: NC_019748_1_4813923_4814960

6. D-Fructose 6-phosphate:D-glyceraldehyde-3-phosphate glycolaldehyde transferase (rxn00785_c0), EC 2.2.1.1
   D-fructose-6-phosphate + Glyceraldehyde3-phosphate <=> D-Xylulose5-phosphate + D-Erythrose4-phosphate  (cytosol)
   Genes: NC_019748_1_1025209_1027197

7. D-Ribulose-5-phosphate 3-epimerase (rxn01116_c0), EC 5.1.3.1
   D-Ribulose5-phosphate <=> D-Xylulose5-phosphate  (cytosol)
   Genes: NC_019748_1_3090727_3091419

8. Sedoheptulose-7-phosphate:D-glyceraldehyde-3-phosphate glycolaldehyde transferase (rxn01200_c0), EC 2.2.1.1
   Glyceraldehyde3-phosphate + Sedoheptulose7-phosphate <=> ribose-5-phosphate + D-Xylulose5-phosphate  (cytosol)
   Genes: NC_019748_1_1025209_1027197

9. D-ribose-5-phosphate aldose-ketose-isomerase (rxn00777_c0), EC 5.3.1.6
   ribose-5-phosphate <=> D-Ribulose5-phosphate  (cytosol)

10. D-ribose-5-phosphate aldose-ketose-isomerase (rxn15114_c0), EC 5.3.1.6
   alpha-D-Ribose 5-phosphate <=> D-Ribulose5-phosphate  (cytosol)

11. sedoheptulose-7-phosphate:D-glyceraldehyde-3-phosphate glycolaldehydetransferase (rxn04443_c0), EC 2.2.1.1
   ribose-5-phosphate + Aminofructose 6-phosphate <=> Sedoheptulose7-phosphate + Iminoerythrose 4-phosphate  (cytosol)
   Genes: NC_019748_1_1025209_1027197

12. D-Sedoheptulose-7-phosphate:thiamin diphosphate glycolaldehydetransferase (rxn04678_c0), EC 2.2.1.1
   TPP + Sedoheptulose7-phosphate <=> ribose-5-phosphate + 2-(1,2-Dihydroxyethyl)-TPP  (cytosol)
   Genes: NC_019748_1_1025209_1027197

13. D-xylulose-5-phosphate:thiamin diphosphate glycolaldehydetransferase (rxn04676_c0), EC 2.2.1.1
   TPP + D-Xylulose5-phosphate <=> Glyceraldehyde3-phosphate + 2-(1,2-Dihydroxyethyl)-TPP  (cytosol)
   Genes: NC_019748_1_1025209_1027197

14. Sedoheptulose-7-phosphate:D-glyceraldehyde-3-phosphate glycolaldehyde transferase (rxn15228_c0), EC 2.2.1.1
   Glyceraldehyde3-phosphate + Sedoheptulose7-phosphate <=> D-Xylulose5-phosphate + alpha-D-Ribose 5-phosphate  (cytosol)
   Genes: NC_019748_1_1025209_1027197

15. beta-D-Fructose 6-phosphate:D-glyceraldehyde-3-phosphate glycolaldehyde transferase (rxn15271_c0), EC 2.2.1.1
   Glyceraldehyde3-phosphate + 6-O-phosphonato-beta-D-fructofuranose <=> D-Xylulose5-phosphate + D-Erythrose4-phosphate  (cytosol)
   Genes: NC_019748_1_1025209_1027197

16. sedoheptulose-7-phosphate:D-glyceraldehyde-3-phosphate glycolaldehydetransferase (rxn15630_c0), EC 2.2.1.1
   Aminofructose 6-phosphate + alpha-D-Ribose 5-phosphate <=> Sedoheptulose7-phosphate + Iminoerythrose 4-phosphate  (cytosol)
   Genes: NC_019748_1_1025209_1027197

17. D-Sedoheptulose-7-phosphate:thiamin diphosphate glycolaldehydetransferase (rxn15640_c0), EC 2.2.1.1
   TPP + Sedoheptulose7-phosphate <=> 2-(1,2-Dihydroxyethyl)-TPP + alpha-D-Ribose 5-phosphate  (cytosol)
   Genes: NC_019748_1_1025209_1027197

18. diphosphate:beta-D-fructose-6-phosphate 1-phosphotransferase (rxn15298_c0), EC 2.7.1.90
   PPi + 6-O-phosphonato-beta-D-fructofuranose => Phosphate + H+ + 1,6-di-O-phosphonato-beta-D-fructofuranose  (cytosol)
   Genes: NC_019748_1_637072_636005

19. Ribulose Phosphate 3 Epimerase (rxn33862_c0), EC 5.1.3.1
   L-ribulose-5-phosphate <=> L-Xylulose 5-phosphate  (cytosol)
   Genes: NC_019748_1_3090727_3091419